L-serine biosynthesis I in Ruminococcus bromii
Subsystem of Generated by homology with MetaCyc database (JunGeng/Microbiota-D3), a genome-scale metabolic model of Ruminococcus bromii. It holds 3 reactions and 3 genes.

- 3-phospho-L-serine + H2O -> phosphate + L-serine in the system. 3-phospho-L-serine phosphatase;3-phosphoserine phosphatase;L-3-phosphoserine phosphatase (EC 3.1.3.3), encoded by WP_092976872.1.
- 2-oxoglutarate + 3-phospho-L-serine <-> 3-phosphooxypyruvate + L-glutamate in the system. phosphoserine transaminase;phosphoserine aminotransferase;3-phosphoserine aminotransferase (EC 2.6.1.52), encoded by WP_092976163.1.
- 3-phospho-D-glycerate + NAD+ <-> 3-phosphooxypyruvate + NADH + H+ in the system. D-3-phosphoglycerate dehydrogenase (EC 1.1.1.95), encoded by WP_092976160.1.

Genes: WP_092976872.1, WP_092976163.1, WP_092976160.1